One subsystem of AGORA2 Escherichia coli NA114, a genome-scale metabolic model of Escherichia coli NA114, version 2.01: 1143 reactions (part 3 of 5).

447. Deoxyuridine diffusion extracellular to periplasm
   Deoxyuridine [extracellular space] ⇌ Deoxyuridine [periplasm]

448. deoxyuridine transport in via proton symport, periplasmatic
   Deoxyuridine [periplasm] + H+ [periplasm] → Deoxyuridine [cytosol] + H+ [cytosol]

449. Dextrorphan O-Glucuronide diffusion extracellular to periplasm
   Dextrorphan O-Glucuronide [extracellular space] ⇌ Dextrorphan O-Glucuronide [periplasm]

450. Glucuronate transport in via proton symport Dextrorphan O-Glucuronide, periplasmatic
   Dextrorphan O-Glucuronide [periplasm] + H+ [periplasm] → Dextrorphan O-Glucuronide [cytosol] + H+ [cytosol]

451. beta-glucuronidase reaction product export Dextrorphan, periplasmatic
   Dextrorphan [cytosol] → Dextrorphan [periplasm]

452. Dextrorphan diffusion extracellular to periplasm
   Dextrorphan [extracellular space] ⇌ Dextrorphan [periplasm]

453. Efavirenz Glucuronide diffusion extracellular to periplasm
   Efavirenz Glucuronide [extracellular space] ⇌ Efavirenz Glucuronide [periplasm]

454. Glucuronate transport in via proton symport Efavirenz Glucuronide, periplasmatic
   Efavirenz Glucuronide [periplasm] + H+ [periplasm] → Efavirenz Glucuronide [cytosol] + H+ [cytosol]

455. beta-glucuronidase reaction product export Efavirenz, periplasmatic
   Efavirenz [cytosol] → Efavirenz [periplasm]

456. Efavirenz diffusion extracellular to periplasm
   Efavirenz [extracellular space] ⇌ Efavirenz [periplasm]

457. Eltrombopag Glucuronide (M2) diffusion extracellular to periplasm
   Eltrombopag Glucuronide (M2) [extracellular space] ⇌ Eltrombopag Glucuronide (M2) [periplasm]

458. Glucuronate transport in via proton symport Eltrombopag Glucuronide (M2), periplasmatic
   Eltrombopag Glucuronide (M2) [periplasm] + H+ [periplasm] → Eltrombopag Glucuronide (M2) [cytosol] + H+ [cytosol]

459. Eltrombopag M3 (Glucuronide Conjugate) diffusion extracellular to periplasm
   Eltrombopag M3 (Glucuronide Conjugate) [extracellular space] ⇌ Eltrombopag M3 (Glucuronide Conjugate) [periplasm]

460. Glucuronate transport in via proton symport Eltrombopag M3 (Glucuronide Conjugate), periplasmatic
   Eltrombopag M3 (Glucuronide Conjugate) [periplasm] + H+ [periplasm] → Eltrombopag M3 (Glucuronide Conjugate) [cytosol] + H+ [cytosol]

461. Eltrombopag M4 (Glucuronide Conjugate) diffusion extracellular to periplasm
   Eltrombopag M4 (Glucuronide Conjugate) [extracellular space] ⇌ Eltrombopag M4 (Glucuronide Conjugate) [periplasm]

462. Glucuronate transport in via proton symport Eltrombopag M4 (Glucuronide Conjugate), periplasmatic
   Eltrombopag M4 (Glucuronide Conjugate) [periplasm] + H+ [periplasm] → Eltrombopag M4 (Glucuronide Conjugate) [cytosol] + H+ [cytosol]

463. beta-glucuronidase reaction product export Eltrombopag, periplasmatic
   Eltrombopag [cytosol] → Eltrombopag [periplasm]

464. Eltrombopag diffusion extracellular to periplasm
   Eltrombopag [extracellular space] ⇌ Eltrombopag [periplasm]

465. 17beta-estradiol 3-glucosiduronic acid diffusion extracellular to periplasm
   17beta-estradiol 3-glucosiduronic acid [extracellular space] ⇌ 17beta-estradiol 3-glucosiduronic acid [periplasm]

466. Glucuronate transport in via proton symport estradiol-17-glucuronide, periplasmatic
   17beta-estradiol 3-glucosiduronic acid [periplasm] + H+ [periplasm] → 17beta-estradiol 3-glucosiduronic acid [cytosol] + H+ [cytosol]

467. beta-glucuronidase reaction product export estradiol, periplasmatic
   Estradiol c [cytosol] → Estradiol c [periplasm]

468. estradiol diffusion extracellular to periplasm
   Estradiol c [extracellular space] ⇌ Estradiol c [periplasm]

469. 16-Glucuronide-estriol diffusion extracellular to periplasm
   16-Glucuronide-estriol [extracellular space] ⇌ 16-Glucuronide-estriol [periplasm]

470. Glucuronate transport in via proton symport estriol-16-glucuronide, periplasmatic
   16-Glucuronide-estriol [periplasm] + H+ [periplasm] → 16-Glucuronide-estriol [cytosol] + H+ [cytosol]

471. beta-glucuronidase reaction product export estriol, periplasmatic
   Estriol c [cytosol] → Estriol c [periplasm]

472. estriol diffusion extracellular to periplasm
   Estriol c [extracellular space] ⇌ Estriol c [periplasm]

473. estrone 3-glucosiduronic acid diffusion extracellular to periplasm
   estrone 3-glucosiduronic acid [extracellular space] ⇌ estrone 3-glucosiduronic acid [periplasm]

474. Glucuronate transport in via proton symport Estrone-3-glucuronide, periplasmatic
   estrone 3-glucosiduronic acid [periplasm] + H+ [periplasm] → estrone 3-glucosiduronic acid [cytosol] + H+ [cytosol]

475. estrone diffusion extracellular to periplasm
   Estrone cytosol [extracellular space] ⇌ Estrone cytosol [periplasm]

476. beta-glucuronidase reaction product export estrone, periplasmatic
   Estrone cytosol [cytosol] → Estrone cytosol [periplasm]

477. etha[c] diffusion extracellular to periplasm
   Ethanolamine [extracellular space] ⇌ Ethanolamine [periplasm]

478. Ethanolamine transport in via proton symport, periplasmatic
   Ethanolamine [periplasm] + H+ [periplasm] → Ethanolamine [cytosol] + H+ [cytosol]

479. ethanesulfonate diffusion extracellular to periplasm
   ethanesulfonate [extracellular space] ⇌ ethanesulfonate [periplasm]

480. ethanesulfonate transport via ABC system, periplasmatic
   ATP [cytosol] + ethanesulfonate [periplasm] + H2O [cytosol] → ADP [cytosol] + ethanesulfonate [cytosol] + H+ [cytosol] + phosphate [cytosol]

481. ethanol diffusion extracellular to periplasm
   Ethanol [extracellular space] ⇌ Ethanol [periplasm]

482. ethanol reversible transport via proton symport, periplasmatic
   Ethanol [periplasm] + H+ [periplasm] ⇌ Ethanol [cytosol] + H+ [cytosol]

483. Ezetimibe Glucuronide diffusion extracellular to periplasm
   Ezetimibe Glucuronide [extracellular space] ⇌ Ezetimibe Glucuronide [periplasm]

484. Glucuronate transport in via proton symport Ezetimibe Glucuronide, periplasmatic
   Ezetimibe Glucuronide [periplasm] + H+ [periplasm] → Ezetimibe Glucuronide [cytosol] + H+ [cytosol]

485. beta-glucuronidase reaction product export Ezetimibe, periplasmatic
   Ezetimibe [cytosol] → Ezetimibe [periplasm]

486. Ezetimibe diffusion extracellular to periplasm
   Ezetimibe [extracellular space] ⇌ Ezetimibe [periplasm]

487. formaldehyde diffusion extracellular to periplasm
   formaldehyde [extracellular space] ⇌ formaldehyde [periplasm]

488. Free Diffusion, periplasmatic
   formaldehyde [periplasm] ⇌ formaldehyde [cytosol]

489. 5-Fluorocytosine diffusion extracellular to periplasm
   5-Fluorocytosine [extracellular space] ⇌ 5-Fluorocytosine [periplasm]

490. 5-fluorocytosine transport via Faciliated Diffusion, periplasmatic
   5-Fluorocytosine [periplasm] ⇌ 5-Fluorocytosine [cytosol]

491. Fe2+ diffusion extracellular to periplasm
   Fe2+ [extracellular space] ⇌ Fe2+ [periplasm]

492. iron (II) transport via ABC system, periplasmatic
   ATP [cytosol] + Fe2+ [periplasm] + H2O [cytosol] → ADP [cytosol] + Fe2+ [cytosol] + H+ [cytosol] + phosphate [cytosol]

493. Fe3+ diffusion extracellular to periplasm
   Fe3+ [extracellular space] ⇌ Fe3+ [periplasm]

494. iron (III) transport via ABC system, periplasmatic, EC 3.6.3.30
   ATP [cytosol] + Fe3+ [periplasm] + H2O [cytosol] → ADP [cytosol] + Fe3+ [cytosol] + H+ [cytosol] + phosphate [cytosol]

495. iron III transport, periplasmatic
   Fe3+ [periplasm] → Fe3+ [cytosol]

496. Ferrichrome diffusion extracellular to periplasm
   Ferrichrome [extracellular space] ⇌ Ferrichrome [periplasm]

497. Ferrichrome transport via ABC module, periplasmatic, EC 3.6.3.34
   ATP [cytosol] + Ferrichrome [periplasm] + H2O [cytosol] → ADP [cytosol] + Ferrichrome [cytosol] + H+ [cytosol] + phosphate [cytosol]

498. Folate secretion, periplasmatic
   Folate [cytosol] → Folate [periplasm]

499. Folate diffusion extracellular to periplasm
   Folate [extracellular space] ⇌ Folate [periplasm]

500. Formate diffusion extracellular to periplasm
   Formate [extracellular space] ⇌ Formate [periplasm]

501. formate transport via diffusion, periplasmatic
   Formate [periplasm] ⇌ Formate [cytosol]

502. D-Fructuronate diffusion extracellular to periplasm
   D-Fructuronate [extracellular space] ⇌ D-Fructuronate [periplasm]

503. D-fructuronate transport via proton symport, reversible, periplasmatic
   D-Fructuronate [periplasm] + H+ [periplasm] ⇌ D-Fructuronate [cytosol] + H+ [cytosol]

504. D-Fructose diffusion extracellular to periplasm
   D-Fructose [extracellular space] ⇌ D-Fructose [periplasm]

505. D-fructose transport via PEP:Pyr PTS, periplasmatic
   D-Fructose [periplasm] + Phosphoenolpyruvate [cytosol] → D-Fructose 1-phosphate [cytosol] + Pyruvate [cytosol]

506. L-Fucose 1-phosphate diffusion extracellular to periplasm
   L-Fucose 1-phosphate [extracellular space] ⇌ L-Fucose 1-phosphate [periplasm]

507. Fucose 1-phosphate transport via phosphate antiport, periplasmatic
   L-Fucose 1-phosphate [periplasm] + 2 phosphate [cytosol] ⇌ L-Fucose 1-phosphate [cytosol] + 2 phosphate [periplasm]

508. Fumarate diffusion extracellular to periplasm
   Fumarate [extracellular space] ⇌ Fumarate [periplasm]

509. Fumarate transport via proton symport (2 H), periplasmatic
   Fumarate [periplasm] + 2 H+ [periplasm] → Fumarate [cytosol] + 2 H+ [cytosol]

510. Fumarate transport via diffusion, periplasmatic
   Fumarate [cytosol] ⇌ Fumarate [periplasm]

511. fumarate irreversible transport via symport, periplasmatic
   Fumarate [periplasm] + H+ [periplasm] → Fumarate [cytosol] + H+ [cytosol]

512. fluvstatin-glucuronide diffusion extracellular to periplasm
   fluvstatin-glucuronide [extracellular space] ⇌ fluvstatin-glucuronide [periplasm]

513. Glucuronate transport in via proton symport fluvstatin-glucuronide, periplasmatic
   fluvstatin-glucuronide [periplasm] + H+ [periplasm] → fluvstatin-glucuronide [cytosol] + H+ [cytosol]

514. des-isopropyl-dihydro-fluvastatin-tetranor-glucuronide diffusion extracellular to periplasm
   des-isopropyl-dihydro-fluvastatin-tetranor-glucuronide [extracellular space] ⇌ des-isopropyl-dihydro-fluvastatin-tetranor-glucuronide [periplasm]

515. Glucuronate transport in via proton symport des-isopropyl-dihydro-fluvastatin-tetranor-glucuronide, periplasmatic
   des-isopropyl-dihydro-fluvastatin-tetranor-glucuronide [periplasm] + H+ [periplasm] → des-isopropyl-dihydro-fluvastatin-tetranor-glucuronide [cytosol] + H+ [cytosol]

516. beta-glucuronidase reaction product export des-isopropyl-dihydro-fluvastatin-tetranor, periplasmatic
   des-isopropyl-dihydro-fluvastatin-tetranor [cytosol] → des-isopropyl-dihydro-fluvastatin-tetranor [periplasm]

517. des-isopropyl-dihydro-fluvastatin-tetranor diffusion extracellular to periplasm
   des-isopropyl-dihydro-fluvastatin-tetranor [extracellular space] ⇌ des-isopropyl-dihydro-fluvastatin-tetranor [periplasm]

518. beta-glucuronidase reaction product export fluvastatin, periplasmatic
   fluvastatin [cytosol] → fluvastatin [periplasm]

519. fluvastatin diffusion extracellular to periplasm
   fluvastatin [extracellular space] ⇌ fluvastatin [periplasm]

520. D-Glucose 6-phosphate diffusion extracellular to periplasm
   D-Glucose 6-phosphate [extracellular space] ⇌ D-Glucose 6-phosphate [periplasm]

521. Glucose-6-phosphate transport via phosphate antiport, periplasmatic
   D-Glucose 6-phosphate [periplasm] + 2 phosphate [cytosol] → D-Glucose 6-phosphate [cytosol] + 2 phosphate [periplasm]

522. D-Galactonate diffusion extracellular to periplasm
   D-Galactonate [extracellular space] ⇌ D-Galactonate [periplasm]

523. D-galactonate transport via proton symport, reversible, periplasmatic
   D-Galactonate [periplasm] + H+ [periplasm] ⇌ D-Galactonate [cytosol] + H+ [cytosol]

524. D-Galactarate diffusion extracellular to periplasm
   D-Galactarate [extracellular space] ⇌ D-Galactarate [periplasm]

525. galactarate transport in via proton symport, periplasmatic
   D-Galactarate [periplasm] + H+ [periplasm] ⇌ D-Galactarate [cytosol] + H+ [cytosol]

526. galactitol diffusion extracellular to periplasm
   galactitol [extracellular space] ⇌ galactitol [periplasm]

527. Galactitol transport via PEP:Pyr PTS, periplasmatic
   galactitol [periplasm] + Phosphoenolpyruvate [cytosol] → Galactitol 1-phosphate [cytosol] + Pyruvate [cytosol]

528. galacturonate transport in via proton symport, periplasmatic
   D-Galacturonate [cytosol] + H+ [cytosol] ⇌ D-Galacturonate [periplasm] + H+ [periplasm]

529. D-Galacturonate diffusion extracellular to periplasm
   D-Galacturonate [extracellular space] ⇌ D-Galacturonate [periplasm]

530. D-Galactose diffusion extracellular to periplasm
   D-Galactose [extracellular space] ⇌ D-Galactose [periplasm]

531. D-galactose transport via ABC system, periplasmatic, EC 3.6.3.17
   ATP [cytosol] + D-Galactose [periplasm] + H2O [cytosol] → ADP [cytosol] + D-Galactose [cytosol] + H+ [cytosol] + phosphate [cytosol]

532. Galactose Transport (Uniport), periplasmatic
   D-Galactose [periplasm] ⇌ D-Galactose [cytosol]

533. D-Galactose Transport via Proton Symport, periplasmatic
   D-Galactose [periplasm] + 2 H+ [periplasm] → D-Galactose [cytosol] + 2 H+ [cytosol]

534. D-Glucosamine diffusion extracellular to periplasm
   D-Glucosamine [extracellular space] ⇌ D-Glucosamine [periplasm]

535. D-glucosamine transport via PEP:Pyr PTS, periplasmatic
   D-Glucosamine [periplasm] + Phosphoenolpyruvate [cytosol] → D-Glucosamine 6-phosphate [cytosol] + Pyruvate [cytosol]

536. gamma-butyrobetaine transport, periplasmatic
   gamma-butyrobetaine [cytosol] → gamma-butyrobetaine [periplasm]

537. Glycocholate diffusion extracellular to periplasm
   glycocholate [extracellular space] ⇌ glycocholate [periplasm]

538. glucuronide-conjugate of 3-methoxy-acetaminophen diffusion extracellular to periplasm
   glucuronide-conjugate of 3-methoxy-acetaminophen [extracellular space] ⇌ glucuronide-conjugate of 3-methoxy-acetaminophen [periplasm]

539. Glucuronate transport in via proton symport glucuronide-conjugate of 3-methoxy-acetaminophen, periplasmatic
   glucuronide-conjugate of 3-methoxy-acetaminophen [periplasm] + H+ [periplasm] → glucuronide-conjugate of 3-methoxy-acetaminophen [cytosol] + H+ [cytosol]

540. D-gluconate diffusion extracellular to periplasm
   D-gluconate [extracellular space] ⇌ D-gluconate [periplasm]

541. D-gluconate transport via proton symport, reversible, periplasmatic
   D-gluconate [periplasm] + H+ [periplasm] ⇌ D-gluconate [cytosol] + H+ [cytosol]

542. D-glucarate(2-) diffusion extracellular to periplasm
   D-glucarate(2-) [extracellular space] ⇌ D-glucarate(2-) [periplasm]

543. glucarate transport in via proton symport, periplasmatic
   D-glucarate(2-) [periplasm] + H+ [periplasm] ⇌ D-glucarate(2-) [cytosol] + H+ [cytosol]

544. D-glucuronate diffusion extracellular to periplasm
   D-glucuronate [extracellular space] ⇌ D-glucuronate [periplasm]

545. glucuronate transport in via proton symport, periplasmatic
   D-glucuronate [periplasm] + H+ [periplasm] ⇌ D-glucuronate [cytosol] + H+ [cytosol]

546. D-glucose diffusion extracellular to periplasm
   D-glucose [extracellular space] ⇌ D-glucose [periplasm]

547. D-glucose transport via ABC system, periplasmatic, EC 3.6.3.17
   ATP [cytosol] + D-glucose [periplasm] + H2O [cytosol] → ADP [cytosol] + D-glucose [cytosol] + H+ [cytosol] + phosphate [cytosol]

548. D-glucose transport via PEP:Pyr PTS, periplasmatic
   D-glucose [periplasm] + Phosphoenolpyruvate [cytosol] → D-Glucose 6-phosphate [cytosol] + Pyruvate [cytosol]

549. D-glucose transport in via proton symport, periplasmatic
   D-glucose [periplasm] + H+ [periplasm] → D-glucose [cytosol] + H+ [cytosol]

550. L-glutamine diffusion extracellular to periplasm
   L-glutamine [extracellular space] ⇌ L-glutamine [periplasm]

551. L-glutamine transport via ABC system, periplasmatic, EC 3.6.3.21
   ATP [cytosol] + L-glutamine [periplasm] + H2O [cytosol] → ADP [cytosol] + L-glutamine [cytosol] + H+ [cytosol] + phosphate [cytosol]

552. L-glutamine reversible transport via proton symport, periplasmatic
   L-glutamine [periplasm] + H+ [periplasm] ⇌ L-glutamine [cytosol] + H+ [cytosol]

553. Galantamine Glucuronide diffusion extracellular to periplasm
   Galantamine Glucuronide [extracellular space] ⇌ Galantamine Glucuronide [periplasm]

554. Glucuronate transport in via proton symport Galantamine Glucuronide, periplasmatic
   Galantamine Glucuronide [periplasm] + H+ [periplasm] → Galantamine Glucuronide [cytosol] + H+ [cytosol]

555. beta-glucuronidase reaction product export Galantamine, periplasmatic
   Galantamine [cytosol] → Galantamine [periplasm]

556. Galantamine diffusion extracellular to periplasm
   Galantamine [extracellular space] ⇌ Galantamine [periplasm]

557. L-glutamate diffusion extracellular to periplasm
   L-glutamate [extracellular space] ⇌ L-glutamate [periplasm]

558. L-glutamate transport via ABC system, periplasmatic, EC 3.6.3.21
   ATP [cytosol] + L-glutamate [periplasm] + H2O [cytosol] → ADP [cytosol] + L-glutamate [cytosol] + H+ [cytosol] + phosphate [cytosol]

559. L-glutamate transport in via proton symport, periplasmatic
   L-glutamate [periplasm] + H+ [periplasm] → L-glutamate [cytosol] + H+ [cytosol]

560. Major Facilitator (Mfs) Tcdb:2.A.18.6.3, periplasmatic
   L-glutamate [periplasm] + Sodium [periplasm] → L-glutamate [cytosol] + Sodium [cytosol]

561. Glycyl-L-asparagine diffusion extracellular to periplasm
   Glycyl-L-asparagine [extracellular space] ⇌ Glycyl-L-asparagine [periplasm]

562. Glycyl-L-asparagine transport via ABC system, periplasmatic
   ATP [cytosol] + Glycyl-L-asparagine [periplasm] + H2O [cytosol] → ADP [cytosol] + Glycyl-L-asparagine [cytosol] + H+ [cytosol] + phosphate [cytosol]

563. Glycyl-L-aspartate diffusion extracellular to periplasm
   Glycyl-L-aspartate [extracellular space] ⇌ Glycyl-L-aspartate [periplasm]

564. Glycyl-L-aspartate transport via ABC system, periplasmatic
   ATP [cytosol] + Glycyl-L-aspartate [periplasm] + H2O [cytosol] → ADP [cytosol] + Glycyl-L-aspartate [cytosol] + H+ [cytosol] + phosphate [cytosol]

565. glycine betaine diffusion extracellular to periplasm
   glycine betaine [extracellular space] ⇌ glycine betaine [periplasm]

566. Glycine betaine transport via ABC system, periplasmatic
   ATP [cytosol] + glycine betaine [periplasm] + H2O [cytosol] → ADP [cytosol] + glycine betaine [cytosol] + H+ [cytosol] + phosphate [cytosol]

567. Glycine betaine transport via proton symport, reversible, periplasmatic
   glycine betaine [periplasm] + H+ [periplasm] ⇌ glycine betaine [cytosol] + H+ [cytosol]

568. Glycerol 3-phosphate diffusion extracellular to periplasm
   Glycerol 3-phosphate [extracellular space] ⇌ Glycerol 3-phosphate [periplasm]

569. sn-Glycerol 3-phosphate transport via ABC system, periplasmatic, EC 3.6.3.20
   ATP [cytosol] + Glycerol 3-phosphate [periplasm] + H2O [cytosol] → ADP [cytosol] + Glycerol 3-phosphate [cytosol] + H+ [cytosol] + phosphate [cytosol]

570. glycerol-3-phosphate transport in via proton symport irreversible, periplasmatic
   Glycerol 3-phosphate [periplasm] + H+ [periplasm] → Glycerol 3-phosphate [cytosol] + H+ [cytosol]

571. glycolate diffusion extracellular to periplasm
   glycolate [extracellular space] ⇌ glycolate [periplasm]

572. glycolate transport via proton symport, reversible, periplasmatic
   glycolate [periplasm] + H+ [periplasm] ⇌ glycolate [cytosol] + H+ [cytosol]

573. Gly-Cys diffusion extracellular to periplasm
   Gly-Cys [extracellular space] ⇌ Gly-Cys [periplasm]

574. Gly-Cys ABC transporter, periplasmatic
   ATP [cytosol] + Gly-Cys [periplasm] + H2O [cytosol] → ADP [cytosol] + Gly-Cys [cytosol] + H+ [cytosol] + phosphate [cytosol]

575. Glycerol diffusion extracellular to periplasm
   Glycerol [extracellular space] ⇌ Glycerol [periplasm]

576. Glycerol Transport via Channel, periplasmatic
   Glycerol [cytosol] ⇌ Glycerol [periplasm]

577. Glycyl-L-glutamine diffusion extracellular to periplasm
   Glycyl-L-glutamine [extracellular space] ⇌ Glycyl-L-glutamine [periplasm]

578. Glycyl-L-glutamine transport via ABC system, periplasmatic
   ATP [cytosol] + Glycyl-L-glutamine [periplasm] + H2O [cytosol] → ADP [cytosol] + Glycyl-L-glutamine [cytosol] + H+ [cytosol] + phosphate [cytosol]

579. Glycyl-L-glutamate diffusion extracellular to periplasm
   Glycyl-L-glutamate [extracellular space] ⇌ Glycyl-L-glutamate [periplasm]

580. Glycyl-L-glutamate transport via ABC system, periplasmatic
   ATP [cytosol] + Glycyl-L-glutamate [periplasm] + H2O [cytosol] → ADP [cytosol] + Glycyl-L-glutamate [cytosol] + H+ [cytosol] + phosphate [cytosol]

581. Glycylleucine diffusion extracellular to periplasm
   Glycylleucine [extracellular space] ⇌ Glycylleucine [periplasm]

582. Transport of Glycylleucine by the Apical Pept1 Amino Acid Transporters, periplasmatic
   Glycylleucine [periplasm] + H+ [periplasm] → Glycylleucine [cytosol] + H+ [cytosol]

583. Glycyl-L-methionine diffusion extracellular to periplasm
   Glycyl-L-methionine [extracellular space] ⇌ Glycyl-L-methionine [periplasm]

584. Glycyl-L-methionine transport via ABC system, periplasmatic
   ATP [cytosol] + Glycyl-L-methionine [periplasm] + H2O [cytosol] → ADP [cytosol] + Glycyl-L-methionine [cytosol] + H+ [cytosol] + phosphate [cytosol]

585. Glycylphenylalanine diffusion extracellular to periplasm
   Glycylphenylalanine [extracellular space] ⇌ Glycylphenylalanine [periplasm]

586. Glycyl-L-phenylalanine transport via ABC system, periplasmatic
   ATP [cytosol] + Glycylphenylalanine [periplasm] + H2O [cytosol] → ADP [cytosol] + Glycylphenylalanine [cytosol] + H+ [cytosol] + phosphate [cytosol]

587. Glycylproline diffusion extracellular to periplasm
   Glycylproline [extracellular space] ⇌ Glycylproline [periplasm]

588. Glycyl-L-proline transport via ABC system, periplasmatic
   ATP [cytosol] + Glycylproline [periplasm] + H2O [cytosol] → ADP [cytosol] + Glycylproline [cytosol] + H+ [cytosol] + phosphate [cytosol]

589. Glycyl-L-tyrosine diffusion extracellular to periplasm
   Glycyl-L-tyrosine [extracellular space] ⇌ Glycyl-L-tyrosine [periplasm]

590. Glycyl-L-tyrosine transport via ABC system, periplasmatic
   ATP [cytosol] + Glycyl-L-tyrosine [periplasm] + H2O [cytosol] → ADP [cytosol] + Glycyl-L-tyrosine [cytosol] + H+ [cytosol] + phosphate [cytosol]

591. Glycine diffusion extracellular to periplasm
   Glycine [extracellular space] ⇌ Glycine [periplasm]

592. Glycine Reversible Transport via Proton Symport, periplasmatic
   Glycine [periplasm] + H+ [periplasm] ⇌ Glycine [cytosol] + H+ [cytosol]

593. Gemfibrozil 1-O-Beta-Glucuronide diffusion extracellular to periplasm
   Gemfibrozil 1-O-Beta-Glucuronide [extracellular space] ⇌ Gemfibrozil 1-O-Beta-Glucuronide [periplasm]

594. Glucuronate transport in via proton symport Gemfibrozil 1-O-Beta-Glucuronide, periplasmatic
   Gemfibrozil 1-O-Beta-Glucuronide [periplasm] + H+ [periplasm] → Gemfibrozil 1-O-Beta-Glucuronide [cytosol] + H+ [cytosol]

595. M3 Glucuronide diffusion extracellular to periplasm
   M3 Glucuronide [extracellular space] ⇌ M3 Glucuronide [periplasm]

596. Glucuronate transport in via proton symport M3 Glucuronide, periplasmatic
   M3 Glucuronide [periplasm] + H+ [periplasm] → M3 Glucuronide [cytosol] + H+ [cytosol]

597. beta-glucuronidase reaction product export Gemfibrozil M3 (Benzoic Acid Metabolite), periplasmatic
   Gemfibrozil M3 (Benzoic Acid Metabolite) [cytosol] → Gemfibrozil M3 (Benzoic Acid Metabolite) [periplasm]

598. Gemfibrozil M3 (Benzoic Acid Metabolite) diffusion extracellular to periplasm
   Gemfibrozil M3 (Benzoic Acid Metabolite) [extracellular space] ⇌ Gemfibrozil M3 (Benzoic Acid Metabolite) [periplasm]

599. M2 Glucuronide diffusion extracellular to periplasm
   M2 Glucuronide [extracellular space] ⇌ M2 Glucuronide [periplasm]

600. Glucuronate transport in via proton symport M2 Glucuronide, periplasmatic
   M2 Glucuronide [periplasm] + H+ [periplasm] → M2 Glucuronide [cytosol] + H+ [cytosol]

601. beta-glucuronidase reaction product export Gemfibrozil M2 (Benzyl Alcohol Metabolite), periplasmatic
   Gemfibrozil M2 (Benzyl Alcohol Metabolite) [cytosol] → Gemfibrozil M2 (Benzyl Alcohol Metabolite) [periplasm]

602. Gemfibrozil M2 (Benzyl Alcohol Metabolite) diffusion extracellular to periplasm
   Gemfibrozil M2 (Benzyl Alcohol Metabolite) [extracellular space] ⇌ Gemfibrozil M2 (Benzyl Alcohol Metabolite) [periplasm]

603. M1 Glucuronide diffusion extracellular to periplasm
   M1 Glucuronide [extracellular space] ⇌ M1 Glucuronide [periplasm]

604. Glucuronate transport in via proton symport M1 Glucuronide, periplasmatic
   M1 Glucuronide [periplasm] + H+ [periplasm] → M1 Glucuronide [cytosol] + H+ [cytosol]

605. beta-glucuronidase reaction product export Gemfibrozil M1 (4-Ring Hydroxylated Metabolite), periplasmatic
   Gemfibrozil M1 (4-Ring Hydroxylated Metabolite) [cytosol] → Gemfibrozil M1 (4-Ring Hydroxylated Metabolite) [periplasm]

606. Gemfibrozil M1 (4-Ring Hydroxylated Metabolite) diffusion extracellular to periplasm
   Gemfibrozil M1 (4-Ring Hydroxylated Metabolite) [extracellular space] ⇌ Gemfibrozil M1 (4-Ring Hydroxylated Metabolite) [periplasm]

607. beta-glucuronidase reaction product export Gemfibrozil, periplasmatic
   Gemfibrozil [cytosol] → Gemfibrozil [periplasm]

608. Gemfibrozil diffusion extracellular to periplasm
   Gemfibrozil [extracellular space] ⇌ Gemfibrozil [periplasm]

609. Guanosine diffusion extracellular to periplasm
   Guanosine [extracellular space] ⇌ Guanosine [periplasm]

610. Guanosine Transport in via Proton Symport Reversible, periplasmatic
   Guanosine [periplasm] + H+ [periplasm] ⇌ Guanosine [cytosol] + H+ [cytosol]

611. glucuronide-thiomethyl-acetaminophen conjugate diffusion extracellular to periplasm
   glucuronide-thiomethyl-acetaminophen conjugate [extracellular space] ⇌ glucuronide-thiomethyl-acetaminophen conjugate [periplasm]

612. Glucuronate transport in via proton symport glucuronide-thiomethyl-acetaminophen conjugate, periplasmatic
   glucuronide-thiomethyl-acetaminophen conjugate [periplasm] + H+ [periplasm] → glucuronide-thiomethyl-acetaminophen conjugate [cytosol] + H+ [cytosol]

613. Water diffusion extracellular to periplasm
   H2O [extracellular space] ⇌ H2O [periplasm]

614. H2O Transport via Diffusion, periplasmatic
   H2O [periplasm] ⇌ H2O [cytosol]

615. hydrogen transport, periplasmatic
   Hydrogen [cytosol] ⇌ Hydrogen [periplasm]

616. Hydrogen diffusion extracellular to periplasm
   Hydrogen [extracellular space] ⇌ Hydrogen [periplasm]

617. Hexadecanoate (n-C16:0) diffusion extracellular to periplasm
   Hexadecanoate (n-C16:0) [extracellular space] ⇌ Hexadecanoate (n-C16:0) [periplasm]

618. Hexadecanoate transport via proton symport, periplasmatic
   H+ [periplasm] + Hexadecanoate (n-C16:0) [periplasm] → H+ [cytosol] + Hexadecanoate (n-C16:0) [cytosol]

619. hexanesulfonate diffusion extracellular to periplasm
   hexanesulfonate [extracellular space] ⇌ hexanesulfonate [periplasm]

620. hexanesulfonate transport via ABC system, periplasmatic
   ATP [cytosol] + H2O [cytosol] + hexanesulfonate [periplasm] → ADP [cytosol] + H+ [cytosol] + hexanesulfonate [cytosol] + phosphate [cytosol]

621. Mercury (Hg+2) ABC transporter, periplasmatic
   ATP [cytosol] + H2O [cytosol] + Hg2+ [cytosol] → ADP [cytosol] + H+ [cytosol] + Hg2+ [periplasm] + phosphate [cytosol]

622. Hg2+ diffusion extracellular to periplasm
   Hg2+ [extracellular space] ⇌ Hg2+ [periplasm]

623. L-histidine diffusion extracellular to periplasm
   L-histidine [extracellular space] ⇌ L-histidine [periplasm]

624. Transport of L-Histidine by Y+ Transporter, periplasmatic
   L-histidine [cytosol] ⇌ L-histidine [periplasm]

625. L-histidine transport via ABC system, periplasmatic, EC 3.6.3.21
   ATP [cytosol] + H2O [cytosol] + L-histidine [periplasm] → ADP [cytosol] + H+ [cytosol] + L-histidine [cytosol] + phosphate [cytosol]

626. L histidine transport in via proton symport, periplasmatic
   H+ [periplasm] + L-histidine [periplasm] → H+ [cytosol] + L-histidine [cytosol]

627. Hesperetin 3,7-Diglucuronide diffusion extracellular to periplasm
   Hesperetin 3,7-Diglucuronide [extracellular space] ⇌ Hesperetin 3,7-Diglucuronide [periplasm]

628. Glucuronate transport in via proton symport Hesperetin 3 7-Diglucuronide, periplasmatic
   H+ [periplasm] + Hesperetin 3,7-Diglucuronide [periplasm] → H+ [cytosol] + Hesperetin 3,7-Diglucuronide [cytosol]

629. Hesperetin 3-O-Glucuronide 7-Sulfate diffusion extracellular to periplasm
   Hesperetin 3-O-Glucuronide 7-Sulfate [extracellular space] ⇌ Hesperetin 3-O-Glucuronide 7-Sulfate [periplasm]

630. Glucuronate transport in via proton symport Hesperetin 3-O-Glucuronide 7-Sulfate, periplasmatic
   H+ [periplasm] + Hesperetin 3-O-Glucuronide 7-Sulfate [periplasm] → H+ [cytosol] + Hesperetin 3-O-Glucuronide 7-Sulfate [cytosol]

631. Hesperetin 3-O-Glucuronide (Aglycone Of Hesperidin) diffusion extracellular to periplasm
   Hesperetin 3-O-Glucuronide (Aglycone Of Hesperidin) [extracellular space] ⇌ Hesperetin 3-O-Glucuronide (Aglycone Of Hesperidin) [periplasm]

632. Glucuronate transport in via proton symport Hesperetin 3-O-Glucuronide (Aglycone Of Hesperidin), periplasmatic
   H+ [periplasm] + Hesperetin 3-O-Glucuronide (Aglycone Of Hesperidin) [periplasm] → H+ [cytosol] + Hesperetin 3-O-Glucuronide (Aglycone Of Hesperidin) [cytosol]

633. beta-glucuronidase reaction product export Hesperetin 3-O-Glucuronide (Aglycone Of Hesperidin), periplasmatic
   Hesperetin 3-O-Glucuronide (Aglycone Of Hesperidin) [cytosol] → Hesperetin 3-O-Glucuronide (Aglycone Of Hesperidin) [periplasm]

634. beta-glucuronidase reaction product export Hesperetin 3-O-Sulfate, periplasmatic
   Hesperetin 3-O-Sulfate [cytosol] → Hesperetin 3-O-Sulfate [periplasm]

635. Hesperetin 3-O-Sulfate diffusion extracellular to periplasm
   Hesperetin 3-O-Sulfate [extracellular space] ⇌ Hesperetin 3-O-Sulfate [periplasm]

636. Hesperetin 7-O-Glucuronide 3-Sulfate diffusion extracellular to periplasm
   Hesperetin 7-O-Glucuronide 3-Sulfate [extracellular space] ⇌ Hesperetin 7-O-Glucuronide 3-Sulfate [periplasm]

637. Glucuronate transport in via proton symport Hesperetin 7-O-Glucuronide 3-Sulfate, periplasmatic
   H+ [periplasm] + Hesperetin 7-O-Glucuronide 3-Sulfate [periplasm] → H+ [cytosol] + Hesperetin 7-O-Glucuronide 3-Sulfate [cytosol]

638. Hesperetin 7-O-Glucuronide (Aglycone Of Hesperidin) diffusion extracellular to periplasm
   Hesperetin 7-O-Glucuronide (Aglycone Of Hesperidin) [extracellular space] ⇌ Hesperetin 7-O-Glucuronide (Aglycone Of Hesperidin) [periplasm]

639. Glucuronate transport in via proton symport Hesperetin 7-O-Glucuronide (Aglycone Of Hesperidin), periplasmatic
   H+ [periplasm] + Hesperetin 7-O-Glucuronide (Aglycone Of Hesperidin) [periplasm] → H+ [cytosol] + Hesperetin 7-O-Glucuronide (Aglycone Of Hesperidin) [cytosol]

640. beta-glucuronidase reaction product export Hesperetin 7-O-Glucuronide (Aglycone Of Hesperidin), periplasmatic
   Hesperetin 7-O-Glucuronide (Aglycone Of Hesperidin) [cytosol] → Hesperetin 7-O-Glucuronide (Aglycone Of Hesperidin) [periplasm]

641. beta-glucuronidase reaction product export Hesperetin 7-O-Sulfate, periplasmatic
   Hesperetin 7-O-Sulfate [cytosol] → Hesperetin 7-O-Sulfate [periplasm]

642. Hesperetin 7-O-Sulfate diffusion extracellular to periplasm
   Hesperetin 7-O-Sulfate [extracellular space] ⇌ Hesperetin 7-O-Sulfate [periplasm]

643. beta-glucuronidase reaction product export Hesperetin, periplasmatic
   Hesperetin [cytosol] → Hesperetin [periplasm]

644. Hesperetin diffusion extracellular to periplasm
   Hesperetin [extracellular space] ⇌ Hesperetin [periplasm]

645. Hypoxanthine diffusion extracellular to periplasm
   Hypoxanthine [extracellular space] ⇌ Hypoxanthine [periplasm]

646. Hypoxanthine transport irreversible, periplasmatic
   Hypoxanthine [periplasm] → Hypoxanthine [cytosol]

647. proton diffusion extracellular to periplasm
   H+ [extracellular space] ⇌ H+ [periplasm]

648. ibuprofen acyl glucuronide diffusion extracellular to periplasm
   ibuprofen acyl glucuronide [extracellular space] ⇌ ibuprofen acyl glucuronide [periplasm]

649. Glucuronate transport in via proton symport ibuprofen acyl glucuronide, periplasmatic
   H+ [periplasm] + ibuprofen acyl glucuronide [periplasm] → H+ [cytosol] + ibuprofen acyl glucuronide [cytosol]

650. beta-glucuronidase reaction product export ibuprofen-S, periplasmatic
   ibuprofen-S [cytosol] → ibuprofen-S [periplasm]

651. ibuprofen-S diffusion extracellular to periplasm
   ibuprofen-S [extracellular space] ⇌ ibuprofen-S [periplasm]

652. L-Idonate diffusion extracellular to periplasm
   L-Idonate [extracellular space] ⇌ L-Idonate [periplasm]

653. L-idonate transport via proton symport, reversible, periplasmatic, EC 3.6.3
   H+ [periplasm] + L-Idonate [periplasm] ⇌ H+ [cytosol] + L-Idonate [cytosol]

654. L-isoleucine diffusion extracellular to periplasm
   L-isoleucine [extracellular space] ⇌ L-isoleucine [periplasm]

655. L-isoleucine transport via ABC system, periplasmatic
   ATP [cytosol] + H2O [cytosol] + L-isoleucine [periplasm] → ADP [cytosol] + H+ [cytosol] + L-isoleucine [cytosol] + phosphate [cytosol]

656. L-isoleucine reversible transport via proton symport, periplasmatic
   H+ [periplasm] + L-isoleucine [periplasm] ⇌ H+ [cytosol] + L-isoleucine [cytosol]

657. Indomethacin Glucuronide diffusion extracellular to periplasm
   Indomethacin Glucuronide [extracellular space] ⇌ Indomethacin Glucuronide [periplasm]

658. Glucuronate transport in via proton symport Indomethacin Glucuronide, periplasmatic
   H+ [periplasm] + Indomethacin Glucuronide [periplasm] → H+ [cytosol] + Indomethacin Glucuronide [cytosol]

659. beta-glucuronidase reaction product export Indomethacin, periplasmatic
   Indomethacin [cytosol] → Indomethacin [periplasm]

660. Indomethacin diffusion extracellular to periplasm
   Indomethacin [extracellular space] ⇌ Indomethacin [periplasm]

661. indole-3-acetate diffusion extracellular to periplasm
   indole-3-acetate [extracellular space] ⇌ indole-3-acetate [periplasm]

662. Indole-3-acetate transport in via proton symport reversible, periplasmatic
   H+ [periplasm] + indole-3-acetate [periplasm] ⇌ H+ [cytosol] + indole-3-acetate [cytosol]

663. Indole diffusion extracellular to periplasm
   Indole [extracellular space] ⇌ Indole [periplasm]

664. Indole transport via proton symport, reversible, periplasmatic
   H+ [periplasm] + Indole [periplasm] ⇌ H+ [cytosol] + Indole [cytosol]

665. Inosine diffusion extracellular to periplasm
   Inosine [extracellular space] ⇌ Inosine [periplasm]

666. Inosine Transport in via Proton Symport, Reversible, periplasmatic
   H+ [periplasm] + Inosine [periplasm] ⇌ H+ [cytosol] + Inosine [cytosol]

667. Indanyl Glucuronide M1 diffusion extracellular to periplasm
   Indanyl Glucuronide M1 [extracellular space] ⇌ Indanyl Glucuronide M1 [periplasm]

668. Glucuronate transport in via proton symport Indanyl Glucuronide M1, periplasmatic
   H+ [periplasm] + Indanyl Glucuronide M1 [periplasm] → H+ [cytosol] + Indanyl Glucuronide M1 [cytosol]

669. beta-glucuronidase reaction product export Indinavir, periplasmatic
   Indinavir [cytosol] → Indinavir [periplasm]

670. Indinavir diffusion extracellular to periplasm
   Indinavir [extracellular space] ⇌ Indinavir [periplasm]

671. Isethionic acid diffusion extracellular to periplasm
   Isethionic acid [extracellular space] ⇌ Isethionic acid [periplasm]

672. isethionate transport via ABC system, periplasmatic
   ATP [cytosol] + H2O [cytosol] + Isethionic acid [periplasm] → ADP [cytosol] + H+ [cytosol] + Isethionic acid [cytosol] + phosphate [cytosol]

673. Isoniazid diffusion extracellular to periplasm
   Isoniazid [extracellular space] ⇌ Isoniazid [periplasm]

674. Isoniazid permease, periplasmatic
   Isoniazid [periplasm] ⇌ Isoniazid [cytosol]

675. Isosorbide 5-Mononitrate 2-Beta-D-Glucuronide diffusion extracellular to periplasm
   Isosorbide 5-Mononitrate 2-Beta-D-Glucuronide [extracellular space] ⇌ Isosorbide 5-Mononitrate 2-Beta-D-Glucuronide [periplasm]

676. Glucuronate transport in via proton symport Isosorbide 5-Mononitrate 2-Beta-D-Glucuronide, periplasmatic
   H+ [periplasm] + Isosorbide 5-Mononitrate 2-Beta-D-Glucuronide [periplasm] → H+ [cytosol] + Isosorbide 5-Mononitrate 2-Beta-D-Glucuronide [cytosol]

677. beta-glucuronidase reaction product export Isosorbide 5-Mononitrate, periplasmatic
   Isosorbide 5-Mononitrate [cytosol] → Isosorbide 5-Mononitrate [periplasm]

678. Isosorbide 5-Mononitrate  diffusion extracellular to periplasm
   Isosorbide 5-Mononitrate [extracellular space] ⇌ Isosorbide 5-Mononitrate [periplasm]

679. Ketoprofen Glucuronide diffusion extracellular to periplasm
   Ketoprofen Glucuronide [extracellular space] ⇌ Ketoprofen Glucuronide [periplasm]

680. Glucuronate transport in via proton symport Ketoprofen Glucuronide, periplasmatic
   H+ [periplasm] + Ketoprofen Glucuronide [periplasm] → H+ [cytosol] + Ketoprofen Glucuronide [cytosol]

681. beta-glucuronidase reaction product export Ketoprofen (2-(3-Benzoylphenyl)Propionic Acid), periplasmatic
   Ketoprofen (2-(3-Benzoylphenyl)Propionic Acid) [cytosol] → Ketoprofen (2-(3-Benzoylphenyl)Propionic Acid) [periplasm]

Subsystem: Transport, periplasmatic